Cardiolipin Biosynthesis CL(18:0/20:2(11Z,14Z)/20:2(11Z,14Z)/22:6(4Z,7Z,10Z,13Z,16Z,19Z)) (SMP0650999)

Organism: Rattus norvegicus
Category: Metabolite Pathway / Metabolic

Description
Cardiolipin (CL) is an important component of the inner mitochondrial membrane where it constitutes about 20% of the total lipid composition. It is essential for the optimal function of numerous enzymes that are involved in mitochondrial energy metabolism (Wikipedia). Cardiolipin biosynthesis occurs mainly in the mitochondria, but there also exists an alternative synthesis route for CDP-diacylglycerol that takes place in the endoplasmic reticulum. This second route may supplement this pathway. All membrane-localized enzymes are coloured dark green in the image. First, dihydroxyacetone phosphate (or glycerone phosphate) from glycolysis is used by the cytosolic enzyme glycerol-3-phosphate dehydrogenase [NAD(+)] to synthesize sn-glycerol 3-phosphate. Second, the mitochondrial outer membrane enzyme glycerol-3-phosphate acyltransferase esterifies an acyl-group to the sn-1 position of sn-glycerol 3-phosphate to form 1-acyl-sn-glycerol 3-phosphate (lysophosphatidic acid or LPA). Third, the enzyme 1-acyl-sn-glycerol-3-phosphate acyltransferase converts LPA into phosphatidic acid (PA or 1,2-diacyl-sn-glycerol 3-phosphate) by esterifying an acyl-group to the sn-2 position of the glycerol backbone. PA is then transferred to the inner mitochondrial membrane to continue cardiolipin synthesis. Fourth, magnesium-dependent phosphatidate cytidylyltransferase catalyzes the conversion of PA into CDP-diacylglycerol. Fifth, CDP-diacylglycerol--glycerol-3-phosphate 3-phosphatidyltransferase synthesizes phosphatidylglycerophosphate (PGP). Sixth, phosphatidylglycerophosphatase and protein-tyrosine phosphatase dephosphorylates PGP to form phosphatidylglycerol (PG). Last, cardiolipin synthase catalyzes the synthesis of cardiolipin by transferring a phosphatidyl group from a second CDP-diacylglycerol to PG. It requires a divalent metal cation cofactor.

References
PMID 15057822, PMID 22673903, PMID 15489334, PMID 15632090